AGORA2 Escherichia coli DEC2C: Glycine, serine, alanine, and threonine metabolism
Organism: Escherichia coli DEC2C
23 reactions and 47 genes.

1. aspartate kinase, irreversible (ASPKi)
   L-aspartate + ATP -> 4-Phospho-L-aspartate + ADP  (cytosol)
   Genes: 868140.3.4566.peg or 868140.3.4680.peg or 868140.3.5178.peg

2. aspartate-semialdehyde dehydrogenase (ASAD), EC 1.2.1.11
   L-Aspartate 4-semialdehyde + Nicotinamide adenine dinucleotide phosphate + hydrogenphosphate <-> 4-Phospho-L-aspartate + proton + Nicotinamide adenine dinucleotide phosphate - reduced  (cytosol)
   Genes: 868140.3.2727_2.peg or 868140.3.3950_2.peg
   MetaNetX MNXR832

3. Choline sulfate sulfohydrolase (CHOLSH), EC 3.1.6.6
   Choline sulfate + Water -> Choline + proton + sulfate  (cytosol)
   Genes: BF07_RS04855
   MetaNetX MNXR1156

4. choline dehydrogenase (CHOLD), EC 1.1.1.-, 1.1.1.1
   Choline + Nicotinamide adenine dinucleotide -> betaine aldehyde + proton + Nicotinamide adenine dinucleotide - reduced  (cytosol)
   Genes: (BF07_RS22810 or WP_001159124.1) or (BF07_RS18190 or BF07_RS05550 or WP_012578983.1 or BF07_RS03830 or BF07_RS22755 or BF07_RS01290 or BF07_RS21325 or WP_000645206.1 or WP_001058802.1 or WP_000737368.1 or BF07_RS16900 or WP_032160925.1 or WP_000234753.1)
   Rhea 33054; KEGG R08557; MetaNetX MNXR96697

5. betaine-aldehyde dehydrogenase (BETALDHx), EC 1.2.1.8
   betaine aldehyde + Water + Nicotinamide adenine dinucleotide -> glycine betaine + 2 proton + Nicotinamide adenine dinucleotide - reduced  (cytosol)
   Genes: BF07_RS22805
   Rhea 15308; KEGG R02565; MetaNetX MNXR96237

6. betaine-aldehyde dehydrogenase (BETALDHy), EC 1.2.1.8
   betaine aldehyde + Water + Nicotinamide adenine dinucleotide phosphate -> glycine betaine + 2 proton + Nicotinamide adenine dinucleotide phosphate - reduced  (cytosol)
   Genes: BF07_RS22805
   Rhea 30070; KEGG R02566; MetaNetX MNXR96238

7. homoserine dehydrogenase (NADH) (HSDx), EC 1.1.1.3
   L-homoserine + Nicotinamide adenine dinucleotide <-> L-Aspartate 4-semialdehyde + proton + Nicotinamide adenine dinucleotide - reduced  (cytosol)
   Genes: 868140.3.4566_1.peg or 868140.3.5178_1.peg
   MetaNetX MNXR3044

8. homoserine dehydrogenase (NADPH) (HSDy), EC 1.1.1.3
   L-homoserine + Nicotinamide adenine dinucleotide phosphate <-> L-Aspartate 4-semialdehyde + proton + Nicotinamide adenine dinucleotide phosphate - reduced  (cytosol)
   Genes: 868140.3.4566.peg or 868140.3.5178.peg
   MetaNetX MNXR3045

9. homoserine kinase (HSK), EC 2.7.1.39
   ATP + L-homoserine -> ADP + proton + O-phosphonato-L-homoserine(2-)  (cytosol)
   Genes: 868140.3.5179_6.peg
   Rhea 13988; KEGG R01771; MetaNetX MNXR100737

10. Threonine Synthase (THRS), EC 4.2.3.1
   Water + O-phosphonato-L-homoserine(2-) -> hydrogenphosphate + L-threonine  (cytosol)
   Genes: 868140.3.5180.peg
   KEGG R01466; MetaNetX MNXR104846

11. Threonine aldolase (THRAi)
   L-threonine -> Acetaldehyde + Glycine  (cytosol)
   Genes: 868140.3.938.peg

12. glycine-cleavage complex (GCCa), EC 1.4.4.2
   Glycine + proton + Lipoylprotein -> S-Aminomethyldihydrolipoylprotein + Carbon dioxide  (cytosol)
   Genes: BF07_RS09285
   MetaNetX MNXR55549

13. glycine cleavage complex (GCCb), EC 2.1.2.10
   S-Aminomethyldihydrolipoylprotein + 5,6,7,8-Tetrahydrofolate -> Dihydrolipolprotein + 5,10-Methylenetetrahydrofolate + Ammonium  (cytosol)
   Genes: (BF07_RS09280 and BF07_RS09275) or (WP_001028626.1 or BF07_RS11205)
   MetaNetX MNXR82977

14. glycine-cleavage complex (GCCc), EC 1.8.1.4
   Dihydrolipolprotein + Nicotinamide adenine dinucleotide -> proton + Lipoylprotein + Nicotinamide adenine dinucleotide - reduced  (cytosol)
   Genes: BF07_RS23765 or (BF07_RS09280 and BF07_RS09285) or unknown genes and BF07_RS09280)
   MetaNetX MNXR2572

15. Glycine Hydroxymethyltransferase, Reversible (GHMT2r), EC 2.1.2.1
   L-serine + 5,6,7,8-Tetrahydrofolate <-> Glycine + Water + 5,10-Methylenetetrahydrofolate  (cytosol)
   Genes: 868140.3.2949.peg
   Rhea 15484; KEGG R00945; MetaNetX MNXR100142

16. glycine C-acetyltransferase (GLYAT), EC 2.3.1.29
   Acetyl-CoA + Glycine <-> L-2-amino-3-oxobutanoic acid + Coenzyme A  (cytosol)
   Genes: 868140.3.3512_5.peg or 868140.3.4155_4.peg
   MetaNetX MNXR69171

17. L-threonine dehydrogenase (THRD), EC 1.1.1.103
   Nicotinamide adenine dinucleotide + L-threonine -> L-2-amino-3-oxobutanoic acid + proton + Nicotinamide adenine dinucleotide - reduced  (cytosol)
   Genes: 868140.3.4154.peg
   MetaNetX MNXR69968

18. L-Threonine Deaminase (THRD_L), EC 4.3.1.19
   L-threonine -> 2-Oxobutanoate + Ammonium  (cytosol)
   Genes: 868140.3.3665_2.peg or 868140.3.4379_3.peg
   KEGG R00996; MetaNetX MNXR104714

19. O-carbamoyl-L-serine ammonia-lyase (decarboxylating; pyruvate-forming) (OCSERAL)
   Water + proton + O-Carbamoyl-L-serine <-> Carbon dioxide + 2 Ammonium + Pyruvate  (cytosol)
   Genes: WP_000626404.1

20. 3-Phospho-D-glycerateNAD+ 2-oxidoreductase (PGCDr), EC 1.1.1.95
   3-Phospho-D-glycerate + Nicotinamide adenine dinucleotide <-> 3-phosphonatooxypyruvate(3-) + proton + Nicotinamide adenine dinucleotide - reduced  (cytosol)
   Genes: 868140.3.3239.peg or 868140.3.3325.peg
   MetaNetX MNXR4184

21. Phosphoserine Transaminase (PSERT), EC 2.6.1.52
   3-phosphonatooxypyruvate(3-) + L-glutamate -> 2-Oxoglutarate + O-Phospho-L-serine  (cytosol)
   Genes: 868140.3.976_2.peg
   Rhea 14332; KEGG R04173; MetaNetX MNXR103225

22. Phosphoserine Phosphatase (L-Serine) (PSP_L), EC 3.1.3.3
   Water + O-Phospho-L-serine -> hydrogenphosphate + L-serine  (cytosol)
   Genes: 868140.3.2959_6.peg or 868140.3.5159_4.peg
   Rhea 21211; KEGG R00582; MetaNetX MNXR103260

23. d_Serine deaminase (SERD_D), EC 4.3.1.18
   D-serine -> Ammonium + Pyruvate  (cytosol)
   Genes: WP_000426398.1 or BF07_RS11790
   MetaNetX MNXR84189